P1_D9 (Mvgnu/glyclact): Anaplerotic Reactions
Organism: an organism or community that the file does not name
8 reactions and 10 genes.
The model file names no subsystems; reactions are grouped by the subsystem or pathway that their identifiers have in BiGG, VMH, KEGG or MetaCyc, so a group may be only a fragment of its pathway.

1. Isocitrate lyase, EC 4.1.3.1
   Isocitrate => Glyoxylate + Succinate  (cytosol)
   Genes: CLLMHNFB_04464
   Rhea 13245, 13246; KEGG R00479; MetaNetX MNXR100789

2. Malate synthase, EC 2.3.3.9
   Acetyl-CoA + Glyoxylate + H2O => CoA + H+ + L-Malate  (cytosol)
   Genes: CLLMHNFB_04465
   Rhea 18181, 18182; KEGG R00472; MetaNetX MNXR101347

3. Malic enzyme (NAD), EC 1.1.1.38, 1.1.1.39
   L-Malate + NAD+ => CO2 + NADH + Pyruvate  (cytosol)
   Genes: CLLMHNFB_02680
   Rhea 12653, 12654; KEGG R00214; MetaNetX MNXR101446

4. Malic enzyme (NADP), EC 1.1.1.40
   L-Malate + NADP+ => CO2 + NADPH + Pyruvate  (cytosol)
   Genes: CLLMHNFB_03660
   Rhea 18253, 18254; KEGG R00216; MetaNetX MNXR101443

5. Inorganic diphosphatase, EC 3.6.1.1
   H2O + Diphosphate => H+ + 2 Phosphate  (cytosol)
   Genes: CLLMHNFB_01430 or CLLMHNFB_02753 or CLLMHNFB_03628 or CLLMHNFB_03941
   Rhea 24576, 24577; KEGG R00004; MetaNetX MNXR100808

6. Inorganic triphosphatase, EC 3.6.1.25
   H2O + Inorganic triphosphate => H+ + Phosphate + Diphosphate  (cytosol)
   Genes: CLLMHNFB_03628 or CLLMHNFB_03941
   Rhea 14157, 14158; KEGG R00138; MetaNetX MNXR103069

7. Phosphoenolpyruvate carboxylase, EC 4.1.1.31
   CO2 + H2O + Phosphoenolpyruvate => H+ + Oxaloacetate + Phosphate  (cytosol)
   Genes: CLLMHNFB_04047
   Rhea 23072, 23073; KEGG R00345; MetaNetX MNXR103096

8. Phosphoenolpyruvate carboxykinase, EC 4.1.1.49
   ATP + Oxaloacetate => ADP + CO2 + Phosphoenolpyruvate  (cytosol)
   Genes: CLLMHNFB_02195
   Rhea 18617, 18618; KEGG R00341; MetaNetX MNXR103099